Pathway: Riboflavin metabolism - Marinobacter sp. BSs20148
KEGG pathway mbs00740
Organism: Marinobacter sp. BSs20148 (Prokaryotes > Bacteria > other Gammaproteobacteria > Marinobacter)
Derived from the reference map by orthology, which does not show that the pathway is active here.
Class: Metabolism > Metabolism of cofactors and vitamins

Riboflavin biosynthesis, plants and bacteria, GTP => riboflavin/FMN/FAD (module M00125, partly present):
(1) GTP => 2,5-Diamino-6-(5-phospho-D-ribosylamino)pyrimidin-4(3H)-one. GTP + 4 H2O <=> Formate + 2,5-Diamino-6-(5-phospho-D-ribosylamino)pyrimidin-4(3H)-one + 2 Orthophosphate (R00425, EC 3.5.4.25). Catalysed by GTP cyclohydrolase II: ribA (MRBBS_0786); 3,4-dihydroxy 2-butanone 4-phosphate synthase / GTP cyclohydrolase II: ribB (MRBBS_0709).
(2) 2,5-Diamino-6-(5-phospho-D-ribosylamino)pyrimidin-4(3H)-one => 5-Amino-6-(5'-phosphoribosylamino)uracil. 2,5-Diamino-6-(5-phospho-D-ribosylamino)pyrimidin-4(3H)-one + H2O <=> 5-Amino-6-(5'-phosphoribosylamino)uracil + Ammonia (R03459, EC 3.5.4.26). Catalysed by diaminohydroxyphosphoribosylaminopyrimidine deaminase / 5-amino-6-(5-phosphoribosylamino)uracil reductase: ribD (MRBBS_0708), MRBBS_1799.
(3) 5-Amino-6-(5'-phosphoribosylamino)uracil => 5-Amino-6-(5'-phospho-D-ribitylamino)uracil. 5-Amino-6-(5'-phospho-D-ribitylamino)uracil + NADP+ <=> 5-Amino-6-(5'-phosphoribosylamino)uracil + NADPH + H+ (R03458, EC 1.1.1.193). Catalysed by diaminohydroxyphosphoribosylaminopyrimidine deaminase / 5-amino-6-(5-phosphoribosylamino)uracil reductase: ribD, MRBBS_1799.
(4) 5-Amino-6-(5'-phospho-D-ribitylamino)uracil => 5-Amino-6-(1-D-ribitylamino)uracil. Reaction R07280. No gene is listed for this step.
(5) New starting compound: D-Ribulose 5-phosphate => L-3,4-Dihydroxybutan-2-one 4-phosphate. D-Ribulose 5-phosphate <=> L-3,4-Dihydroxybutan-2-one 4-phosphate + Formate (R07281, EC 4.1.99.12). Catalysed by 3,4-dihydroxy 2-butanone 4-phosphate synthase / GTP cyclohydrolase II: ribB.
(6) 5-Amino-6-(1-D-ribitylamino)uracil + L-3,4-Dihydroxybutan-2-one 4-phosphate => 6,7-Dimethyl-8-(D-ribityl)lumazine. 5-Amino-6-(1-D-ribitylamino)uracil + L-3,4-Dihydroxybutan-2-one 4-phosphate <=> 6,7-Dimethyl-8-(D-ribityl)lumazine + 2 H2O + Orthophosphate (R04457, EC 2.5.1.78). Catalysed by 6,7-dimethyl-8-ribityllumazine synthase: ribH (MRBBS_0710).
(7) 6,7-Dimethyl-8-(D-ribityl)lumazine => Riboflavin. 2 6,7-Dimethyl-8-(D-ribityl)lumazine <=> Riboflavin + 5-Amino-6-(1-D-ribitylamino)uracil (R00066, EC 2.5.1.9). Catalysed by riboflavin synthase: ribE (MRBBS_1052).
(8) Riboflavin => FMN. ATP + Riboflavin <=> ADP + FMN (R00549, EC 2.7.1.26). Catalysed by riboflavin kinase / FMN adenylyltransferase: ribF (MRBBS_0723).
(9) FMN => FAD. ATP + FMN <=> Diphosphate + FAD (R00161, EC 2.7.7.2). Catalysed by riboflavin kinase / FMN adenylyltransferase: ribF.

Further reactions:
  Reduced FMN => Dimethylbenzimidazole. Reduced FMN + Oxygen <=> Dimethylbenzimidazole + D-Erythrose 4-phosphate + H2O (R09083, EC 1.13.11.79). Catalysed by 5,6-dimethylbenzimidazole synthase: bluB (MRBBS_0221).
  Dimethylallyl phosphate + Reduced FMN => Prenylated FMNH2. Dimethylallyl phosphate + Reduced FMN <=> Prenylated FMNH2 + Orthophosphate (R11225, EC 2.5.1.129). Catalysed by flavin prenyltransferase: MRBBS_0817.
  Dimethylallyl diphosphate => Dimethylallyl phosphate. Dimethylallyl diphosphate + H2O <=> Dimethylallyl phosphate + Orthophosphate (R12896, EC 3.6.1.-). Catalysed by ADP-ribose diphosphatase: nudF (MRBBS_0671).

Compounds on the reference map, across all species:
FAD; GTP; FMN; D-Ribulose 5-phosphate; Dimethylallyl diphosphate; Riboflavin; Ribitol; Reduced riboflavin; 5-Amino-6-(5'-phosphoribosylamino)uracil; 2,5-Diamino-6-(5-phospho-D-ribosylamino)pyrimidin-4(3H)-one; FADH2; Prenol; Lumichrome; Reduced FMN; Dimethylbenzimidazole; 6,7-Dimethyl-8-(D-ribityl)lumazine; 5-Amino-6-(5'-phospho-D-ribitylamino)uracil; 5-Amino-6-(1-D-ribitylamino)uracil; 7-Hydroxy-6-methyl-8-ribityllumazine; L-3,4-Dihydroxybutan-2-one 4-phosphate; 2-Amino-5-formylamino-6-(5-phospho-D-ribosylamino)pyrimidin-4(3H)-one; 2,5-Diamino-6-(5-phospho-D-ribitylamino)pyrimidin-4(3H)-one; Dimethylallyl phosphate; Prenylated FMNH2

Related pathways:
  Pentose phosphate pathway; Pentose and glucuronate interconversions; Purine metabolism; Porphyrin metabolism; Terpenoid backbone biosynthesis
